A KEGG organism pathway
Organism: Burkholderia humptydooensis MSMB43 (Prokaryotes > Bacteria > Betaproteobacteria > Burkholderia) (part 2 of 2)
Genes are placed on KEGG's reference pathway by orthology. The organism may not use every step.

Reaction sequence 15
10) Cobalt-dihydro-precorrin 6 => Cobalt-precorrin 7. Cobalt-dihydro-precorrin 6 + S-Adenosyl-L-methionine <=> Cobalt-precorrin 7 + S-Adenosyl-L-homocysteine + CO2 (R07774, EC 2.1.1.196). Catalysed by precorrin-6B C5,15-methyltransferase / cobalt-precorrin-6B C5,C15-methyltransferase: AQ610_09890.
11) Cobalt-precorrin 7 => Cobalt-precorrin 8. Cobalt-precorrin 7 + S-Adenosyl-L-methionine <=> Cobalt-precorrin 8 + S-Adenosyl-L-homocysteine (R07775, EC 2.1.1.289). Catalysed by precorrin-6B C5,15-methyltransferase / cobalt-precorrin-6B C5,C15-methyltransferase: AQ610_09890.
12) Cobalt-precorrin 8 <=> Cobyrinate (R05814, EC 5.4.99.60). Catalysed by precorrin-8X/cobalt-precorrin-8 methylmutase: AQ610_09900.
13) Cobyrinate => Cob(II)yrinate a,c diamide. Cobyrinate + 2 L-Glutamine + 2 ATP + 2 H2O <=> Cob(II)yrinate a,c diamide + 2 L-Glutamate + 2 ADP + 2 Orthophosphate (R05815, EC 6.3.5.11). Catalysed by cobyrinic acid a,c-diamide synthase: AQ610_09970.

Reaction sequence 16 (genes listed for only part of it)
1) Uroporphyrinogen III => Precorrin 2. Reaction R03194 (AQ610_14330, AQ610_24515, AQ610_14080), as in step 1 of reaction sequence 15.
2) Precorrin 2 => Precorrin 3A. S-Adenosyl-L-methionine + Precorrin 2 <=> S-Adenosyl-L-homocysteine + Precorrin 3A + H+ (R03948, EC 2.1.1.130). Catalysed by precorrin-2/cobalt-factor-2 C20-methyltransferase: AQ610_09905.
3) Precorrin 3A => Precorrin 3B. Precorrin 3A + Oxygen + NADH + H+ <=> Precorrin 3B + NAD+ + H2O (R05217, EC 1.14.13.83). Catalysed by precorrin-3B synthase: AQ610_09895.
4) Precorrin 3B => Precorrin 4. S-Adenosyl-L-methionine + Precorrin 3B <=> S-Adenosyl-L-homocysteine + Precorrin 4 (R05180, EC 2.1.1.131). Catalysed by cobalt-precorrin 5A hydrolase / cobalt-factor III methyltransferase / precorrin-3B C17-methyltransferase: AQ610_09910.
5) Precorrin 4 => Precorrin 5. S-Adenosyl-L-methionine + Precorrin 4 <=> S-Adenosyl-L-homocysteine + Precorrin 5 (R05181, EC 2.1.1.133). Catalysed by precorrin-4/cobalt-precorrin-4 C11-methyltransferase: AQ610_09875.
6) Precorrin 5 => Precorrin 6X. Reaction R05219. No gene is listed for this step.
7) Precorrin 6X => Precorrin 6Y. Precorrin 6Y + NADP+ <=> Precorrin 6X + NADPH + H+ (R05150, EC 1.3.1.54). Catalysed by precorrin-6A/cobalt-precorrin-6A reductase: AQ610_09880.
8) Precorrin 6Y => Precorrin 8X. 2 S-Adenosyl-L-methionine + Precorrin 6Y <=> 2 S-Adenosyl-L-homocysteine + Precorrin 8X + CO2 (R05149, EC 2.1.1.132). Catalysed by precorrin-6B C5,15-methyltransferase / cobalt-precorrin-6B C5,C15-methyltransferase: AQ610_09890.
9) Precorrin 8X <=> Hydrogenobyrinate (R05177, EC 5.4.99.61). Catalysed by precorrin-8X/cobalt-precorrin-8 methylmutase: AQ610_09900.
10) Hydrogenobyrinate => Hydrogenobyrinate a,c diamide. Hydrogenobyrinate + 2 L-Glutamine + 2 ATP + 2 H2O <=> Hydrogenobyrinate a,c diamide + 2 Orthophosphate + 2 L-Glutamate + 2 ADP (R05224, EC 6.3.5.9). Catalysed by cobyrinic acid a,c-diamide synthase: AQ610_09970.
11) Hydrogenobyrinate a,c diamide => Cob(II)yrinate a,c diamide. Hydrogenobyrinate a,c diamide + Cobalt ion + ATP + H2O <=> Cob(II)yrinate a,c diamide + Orthophosphate + ADP + H+ (R05227, EC 6.6.1.2). Catalysed by cobaltochelatase CobN: AQ610_09940.

Reaction sequence 17 (genes listed for only part of it)
1) Malonyl-[acyl-carrier protein] => Malonyl-[acp] methyl ester. S-Adenosyl-L-methionine + Malonyl-[acyl-carrier protein] <=> S-Adenosyl-L-homocysteine + Malonyl-[acp] methyl ester (R09543, EC 2.1.1.197). Catalysed by malonyl-CoA O-methyltransferase: AQ610_16430.
2) Malonyl-[acp] methyl ester => 3-Ketoglutaryl-[acp] methyl ester. Malonyl-[acp] methyl ester + Malonyl-[acyl-carrier protein] <=> 3-Ketoglutaryl-[acp] methyl ester + CO2 + Acyl-carrier protein (R10115, EC 2.3.1.179). Catalysed by 3-oxoacyl-[acyl-carrier-protein] synthase II: AQ610_06065.
3) 3-Ketoglutaryl-[acp] methyl ester => 3-Hydroxyglutaryl-[acp] methyl ester. 3-Ketoglutaryl-[acp] methyl ester + NADPH + H+ <=> 3-Hydroxyglutaryl-[acp] methyl ester + NADP+ (R10116, EC 1.1.1.100). Catalysed by 3-oxoacyl-[acyl-carrier protein] reductase: fabG (AQ610_06055), AQ610_13335, fabG (AQ610_14065), AQ610_26335.
4) 3-Hydroxyglutaryl-[acp] methyl ester => Enoylglutaryl-[acp] methyl ester. 3-Hydroxyglutaryl-[acp] methyl ester <=> Enoylglutaryl-[acp] methyl ester + H2O (R10117, EC 4.2.1.59). Catalysed by 3-hydroxyacyl-[acyl-carrier-protein] dehydratase: fabZ (AQ610_07470).
5) Enoylglutaryl-[acp] methyl ester => Glutaryl-[acp] methyl ester. Enoylglutaryl-[acp] methyl ester + NADPH + H+ <=> Glutaryl-[acp] methyl ester + NADP+ (R10118, EC 1.3.1.10). Catalysed by enoyl-[acyl-carrier protein] reductase I: AQ610_07170, AQ610_27100.
6) Glutaryl-[acp] methyl ester => 3-Ketopimeloyl-[acp] methyl ester. Glutaryl-[acp] methyl ester + Malonyl-[acyl-carrier protein] <=> 3-Ketopimeloyl-[acp] methyl ester + CO2 + Acyl-carrier protein (R10119, EC 2.3.1.179). Catalysed by 3-oxoacyl-[acyl-carrier-protein] synthase II: AQ610_06065.
7) 3-Ketopimeloyl-[acp] methyl ester => 3-Hydroxypimeloyl-[acp] methyl ester. 3-Ketopimeloyl-[acp] methyl ester + NADPH + H+ <=> 3-Hydroxypimeloyl-[acp] methyl ester + NADP+ (R10120, EC 1.1.1.100). Catalysed by 3-oxoacyl-[acyl-carrier protein] reductase: fabG, AQ610_13335, AQ610_26335.
8) 3-Hydroxypimeloyl-[acp] methyl ester => Enoylpimeloyl-[acp] methyl ester. 3-Hydroxypimeloyl-[acp] methyl ester <=> Enoylpimeloyl-[acp] methyl ester + H2O (R10121, EC 4.2.1.59). Catalysed by 3-hydroxyacyl-[acyl-carrier-protein] dehydratase: fabZ.
9) Enoylpimeloyl-[acp] methyl ester => Pimeloyl-[acyl-carrier protein] methyl ester. Enoylpimeloyl-[acp] methyl ester + NADPH + H+ <=> Pimeloyl-[acyl-carrier protein] methyl ester + NADP+ (R10122, EC 1.3.1.10). Catalysed by enoyl-[acyl-carrier protein] reductase I: AQ610_07170, AQ610_27100.
10) Pimeloyl-[acyl-carrier protein] methyl ester => Pimeloyl-[acyl-carrier protein]. Reaction R09725. No gene is listed for this step.

Reaction sequence 18 (genes listed for only part of it)
1) GTP => 2,5-Diamino-6-(5-phospho-D-ribosylamino)pyrimidin-4(3H)-one. GTP + 4 H2O <=> Formate + 2,5-Diamino-6-(5-phospho-D-ribosylamino)pyrimidin-4(3H)-one + 2 Orthophosphate (R00425, EC 3.5.4.25). Catalysed by GTP cyclohydrolase II: AQ610_25025, AQ610_26250; 3,4-dihydroxy 2-butanone 4-phosphate synthase / GTP cyclohydrolase II: AQ610_04870.
2) 2,5-Diamino-6-(5-phospho-D-ribosylamino)pyrimidin-4(3H)-one => 5-Amino-6-(5'-phosphoribosylamino)uracil. 2,5-Diamino-6-(5-phospho-D-ribosylamino)pyrimidin-4(3H)-one + H2O <=> 5-Amino-6-(5'-phosphoribosylamino)uracil + Ammonia (R03459, EC 3.5.4.26). Catalysed by diaminohydroxyphosphoribosylaminopyrimidine deaminase / 5-amino-6-(5-phosphoribosylamino)uracil reductase: AQ610_04880, AQ610_25005.
3) 5-Amino-6-(5'-phosphoribosylamino)uracil => 5-Amino-6-(5'-phospho-D-ribitylamino)uracil. 5-Amino-6-(5'-phospho-D-ribitylamino)uracil + NADP+ <=> 5-Amino-6-(5'-phosphoribosylamino)uracil + NADPH + H+ (R03458, EC 1.1.1.193). Catalysed by diaminohydroxyphosphoribosylaminopyrimidine deaminase / 5-amino-6-(5-phosphoribosylamino)uracil reductase: AQ610_04880, AQ610_25005.
4) 5-Amino-6-(5'-phospho-D-ribitylamino)uracil => 5-Amino-6-(1-D-ribitylamino)uracil. Reaction R07280. No gene is listed for this step.
5) New starting compound: D-Ribulose 5-phosphate => L-3,4-Dihydroxybutan-2-one 4-phosphate. D-Ribulose 5-phosphate <=> L-3,4-Dihydroxybutan-2-one 4-phosphate + Formate (R07281, EC 4.1.99.12). Catalysed by 3,4-dihydroxy 2-butanone 4-phosphate synthase: AQ610_15575; 3,4-dihydroxy 2-butanone 4-phosphate synthase / GTP cyclohydrolase II: AQ610_04870.
6) 5-Amino-6-(1-D-ribitylamino)uracil + L-3,4-Dihydroxybutan-2-one 4-phosphate => 6,7-Dimethyl-8-(D-ribityl)lumazine. 5-Amino-6-(1-D-ribitylamino)uracil + L-3,4-Dihydroxybutan-2-one 4-phosphate <=> 6,7-Dimethyl-8-(D-ribityl)lumazine + 2 H2O + Orthophosphate (R04457, EC 2.5.1.78). Catalysed by 6,7-dimethyl-8-ribityllumazine synthase: AQ610_04865.
7) 6,7-Dimethyl-8-(D-ribityl)lumazine => Riboflavin. 2 6,7-Dimethyl-8-(D-ribityl)lumazine <=> Riboflavin + 5-Amino-6-(1-D-ribitylamino)uracil (R00066, EC 2.5.1.9). Catalysed by riboflavin synthase: AQ610_04875.
8) Riboflavin => FMN. ATP + Riboflavin <=> ADP + FMN (R00549, EC 2.7.1.26). Catalysed by riboflavin kinase / FMN adenylyltransferase: AQ610_14550.
9) FMN => FAD. ATP + FMN <=> Diphosphate + FAD (R00161, EC 2.7.7.2). Catalysed by riboflavin kinase / FMN adenylyltransferase: AQ610_14550.

Reaction sequence 19
1) L-Glutamine => Carbamoyl phosphate. 2 ATP + L-Glutamine + HCO3- + H2O <=> 2 ADP + Orthophosphate + L-Glutamate + Carbamoyl phosphate (R00575, EC 6.3.5.5). Catalysed by carbamoyl-phosphate synthase large subunit: carB (AQ610_11815); carbamoyl-phosphate synthase small subunit: AQ610_11825.
2) Carbamoyl phosphate => N-Carbamoyl-L-aspartate. Carbamoyl phosphate + L-Aspartate <=> Orthophosphate + N-Carbamoyl-L-aspartate (R01397, EC 2.1.3.2). Catalysed by aspartate carbamoyltransferase catalytic subunit: pyrB (AQ610_04435), AQ610_24785.
3) N-Carbamoyl-L-aspartate => (S)-Dihydroorotate. (S)-Dihydroorotate + H2O <=> N-Carbamoyl-L-aspartate (R01993, EC 3.5.2.3). Catalysed by dihydroorotase: AQ610_03325, AQ610_04440.
4) (S)-Dihydroorotate => Orotate. (S)-Dihydroorotate + Quinone <=> Orotate + Hydroquinone (R01868, EC 1.3.5.2). Catalysed by dihydroorotate dehydrogenase: AQ610_10445.
5) Orotate + 5-Phospho-alpha-D-ribose 1-diphosphate => Orotidine 5'-phosphate. Orotidine 5'-phosphate + Diphosphate <=> Orotate + 5-Phospho-alpha-D-ribose 1-diphosphate (R01870, EC 2.4.2.10). Catalysed by orotate phosphoribosyltransferase: AQ610_01345.
6) Orotidine 5'-phosphate => UMP. Orotidine 5'-phosphate <=> UMP + CO2 (R00965, EC 4.1.1.23). Catalysed by orotidine-5'-phosphate decarboxylase: pyrF (AQ610_03095).

Reaction sequence 20 (genes listed for only part of it)
1) L-Tryptophan => L-Formylkynurenine. L-Tryptophan + Oxygen <=> L-Formylkynurenine (R00678, EC 1.13.11.11). Catalysed by tryptophan 2,3-dioxygenase: AQ610_14880.
2) L-Formylkynurenine => L-Kynurenine. L-Formylkynurenine + H2O <=> Formate + L-Kynurenine (R01959, EC 3.5.1.9). Catalysed by arylformamidase: AQ610_14870.
3) L-Kynurenine => 3-Hydroxy-L-kynurenine. Reaction R01960. No gene is listed for this step.
4) 3-Hydroxy-L-kynurenine => 3-Hydroxyanthranilate. 3-Hydroxy-L-kynurenine + H2O <=> 3-Hydroxyanthranilate + L-Alanine (R02668, EC 3.7.1.3). Catalysed by kynureninase: AQ610_14875.
5) 3-Hydroxyanthranilate => 2-Amino-3-carboxymuconate semialdehyde. Reaction R02665. No gene is listed for this step.
6) 2-Amino-3-carboxymuconate semialdehyde => Quinolinate. Quinolinate + H2O <=> 2-Amino-3-carboxymuconate semialdehyde (R04293). Non-enzymatic.
7) Quinolinate => Nicotinate D-ribonucleotide. Reaction R03348 (AQ610_14520), as in step 3 of reaction sequence 6.
8) Nicotinate D-ribonucleotide => Deamino-NAD+. Reaction R03005 (AQ610_13360), as in step 4 of reaction sequence 6.
9) Deamino-NAD+ => NAD+. Reaction R00257 (AQ610_14030, nadE), as in step 5 of reaction sequence 6.

Reaction sequence 21 (genes listed for only part of it)
1) Sulfur-carrier protein => Adenylyl-[sulfur-carrier protein]. Reaction R07459. No gene is listed for this step.
2) Adenylyl-[sulfur-carrier protein] => Thiocarboxy-[sulfur-carrier protein]. Reaction R07461. No gene is listed for this step.
3) New starting compound: Glycine => Iminoglycine. Glycine + Oxygen <=> Iminoglycine + Hydrogen peroxide (R07463, EC 1.4.3.19). Catalysed by glycine oxidase: AQ610_01865.
4) 1-Deoxy-D-xylulose 5-phosphate + Iminoglycine + Thiocarboxy-[sulfur-carrier protein] => 2-[(2R,5Z)-2-Carboxy-4-methylthiazol-5(2H)-ylidene]ethyl phosphate. 1-Deoxy-D-xylulose 5-phosphate + Iminoglycine + Thiocarboxy-[sulfur-carrier protein] <=> 2-[(2R,5Z)-2-Carboxy-4-methylthiazol-5(2H)-ylidene]ethyl phosphate + Sulfur-carrier protein + 2 H2O (R10247, EC 2.8.1.10). Catalysed by thiazole synthase: AQ610_01875.
5) 2-[(2R,5Z)-2-Carboxy-4-methylthiazol-5(2H)-ylidene]ethyl phosphate => 2-(2-Carboxy-4-methylthiazol-5-yl)ethyl phosphate. Reaction R09977. No gene is listed for this step.
6) New starting compound: Aminoimidazole ribotide => 4-Amino-2-methyl-5-(phosphooxymethyl)pyrimidine. Aminoimidazole ribotide + S-Adenosyl-L-methionine <=> 4-Amino-2-methyl-5-(phosphooxymethyl)pyrimidine + 5'-Deoxyadenosine + L-Methionine + Formate + CO (R03472, EC 4.1.99.17). Catalysed by phosphomethylpyrimidine synthase: AQ610_12170.
7) 4-Amino-2-methyl-5-(phosphooxymethyl)pyrimidine => 4-Amino-5-hydroxymethyl-2-methylpyrimidine diphosphate. ATP + 4-Amino-2-methyl-5-(phosphooxymethyl)pyrimidine <=> ADP + 4-Amino-5-hydroxymethyl-2-methylpyrimidine diphosphate (R04509, EC 2.7.4.7). Catalysed by hydroxymethylpyrimidine/phosphomethylpyrimidine kinase: AQ610_04405, AQ610_07310, AQ610_25125.
8) 4-Amino-5-hydroxymethyl-2-methylpyrimidine diphosphate + 2-(2-Carboxy-4-methylthiazol-5-yl)ethyl phosphate => Thiamin monophosphate. 4-Amino-5-hydroxymethyl-2-methylpyrimidine diphosphate + 2-(2-Carboxy-4-methylthiazol-5-yl)ethyl phosphate <=> Thiamin monophosphate + Diphosphate + CO2 (R10712, EC 2.5.1.3). Catalysed by thiamine-phosphate pyrophosphorylase: AQ610_01880.
9) Thiamin monophosphate => Thiamin diphosphate. ATP + Thiamin monophosphate <=> ADP + Thiamin diphosphate (R00617, EC 2.7.4.16). Catalysed by thiamine-monophosphate kinase: AQ610_03110.

Reaction sequence 22 (genes listed for only part of it)
1) D-Erythrose 4-phosphate <=> 4-Phospho-D-erythronate. Reaction R01825. No gene is listed for this step.
2) 4-Phospho-D-erythronate <=> 2-Oxo-3-hydroxy-4-phosphobutanoate. Reaction R04210. No gene is listed for this step.
3) 2-Oxo-3-hydroxy-4-phosphobutanoate <=> O-Phospho-4-hydroxy-L-threonine. O-Phospho-4-hydroxy-L-threonine + 2-Oxoglutarate <=> 2-Oxo-3-hydroxy-4-phosphobutanoate + L-Glutamate (R05085, EC 2.6.1.52). Catalysed by phosphoserine aminotransferase: AQ610_05560.
4) O-Phospho-4-hydroxy-L-threonine => 2-Amino-3-oxo-4-phosphonooxybutyrate. O-Phospho-4-hydroxy-L-threonine + NAD+ <=> 2-Amino-3-oxo-4-phosphonooxybutyrate + NADH + H+ (R05681, EC 1.1.1.262). Catalysed by 4-hydroxythreonine-4-phosphate dehydrogenase: pdxA (AQ610_15670).
5) 2-Amino-3-oxo-4-phosphonooxybutyrate => 3-Amino-2-oxopropyl phosphate. 2-Amino-3-oxo-4-phosphonooxybutyrate <=> 3-Amino-2-oxopropyl phosphate + CO2 (R07406, EC 1.1.1.262). Catalysed by 4-hydroxythreonine-4-phosphate dehydrogenase: pdxA.
6) 3-Amino-2-oxopropyl phosphate => Pyridoxine phosphate. 3-Amino-2-oxopropyl phosphate + 1-Deoxy-D-xylulose 5-phosphate <=> Pyridoxine phosphate + Orthophosphate + 2 H2O (R05838, EC 2.6.99.2). Catalysed by pyridoxine 5-phosphate synthase: AQ610_06125.
7) Pyridoxine phosphate => Pyridoxal phosphate. Pyridoxine phosphate + Oxygen <=> Hydrogen peroxide + Pyridoxal phosphate (R00278, EC 1.4.3.5). Catalysed by pyridoxamine 5'-phosphate oxidase: AQ610_14840.

Reaction sequence 23 (genes listed for only part of it)
1) Tetrahydrofolate => 5,10-Methylenetetrahydrofolate. 5,10-Methylenetetrahydrofolate + Glycine + H2O <=> Tetrahydrofolate + L-Serine (R00945, EC 2.1.2.1). Catalysed by glycine hydroxymethyltransferase: glyA (AQ610_04110), glyA (AQ610_27910).
2) 5,10-Methylenetetrahydrofolate <=> 5,10-Methenyltetrahydrofolate. 5,10-Methylenetetrahydrofolate + NADP+ <=> 5,10-Methenyltetrahydrofolate + NADPH (R01220, EC 1.5.1.5). Catalysed by methylenetetrahydrofolate dehydrogenase (NADP+) / methenyltetrahydrofolate cyclohydrolase: AQ610_06770.
3) 5,10-Methenyltetrahydrofolate <=> 10-Formyltetrahydrofolate. 5,10-Methenyltetrahydrofolate + H2O <=> 10-Formyltetrahydrofolate + H+ (R01655, EC 3.5.4.9). Catalysed by methylenetetrahydrofolate dehydrogenase (NADP+) / methenyltetrahydrofolate cyclohydrolase: AQ610_06770.
4) 10-Formyltetrahydrofolate => Tetrahydrofolate. Reaction R00943. No gene is listed for this step.

Further reactions
* Demethylmenaquinol => Menaquinol. Demethylmenaquinol + S-Adenosyl-L-methionine <=> Menaquinol + S-Adenosyl-L-homocysteine (R09736, EC 2.1.1.163). Catalysed by demethylmenaquinone methyltransferase / 2-methoxy-6-polyprenyl-1,4-benzoquinol methylase: AQ610_15785.
* Coproporphyrin III => Fe-coproporphyrin III. Fe-coproporphyrin III + 2 H+ <=> Coproporphyrin III + Fe2+ (R11329, EC 4.99.1.9). Catalysed by protoporphyrin/coproporphyrin ferrochelatase: AQ610_03745.
* D-Glucose 1-phosphate => UDP-glucose. UTP + D-Glucose 1-phosphate <=> Diphosphate + UDP-glucose (R00289, EC 2.7.7.9). Catalysed by UTP--glucose-1-phosphate uridylyltransferase: AQ610_04050, AQ610_11060, AQ610_22235, AQ610_24605.
* UDP-glucose => UDP-glucuronate. UDP-glucose + H2O + 2 NAD+ <=> UDP-glucuronate + 2 NADH + 2 H+ (R00286, EC 1.1.1.22). Catalysed by UDPglucose 6-dehydrogenase: AQ610_05600, AQ610_29615.
* L-Gulonate => L-Gulono-1,4-lactone. L-Gulono-1,4-lactone + H2O <=> L-Gulonate (R02933, EC 3.1.1.17). Catalysed by gluconolactonase: AQ610_19680.
* Thiamin monophosphate => Thiamine. Thiamin monophosphate + H2O <=> Thiamine + Orthophosphate (R02135, EC 3.1.3.1). Catalysed by alkaline phosphatase: AQ610_16875, AQ610_16880.
* 3-Aminopropanal => beta-Alanine. 3-Aminopropanal + NAD+ + H2O <=> beta-Alanine + NADH + H+ (R00904, EC 1.2.1.3). Catalysed by aldehyde dehydrogenase (NAD+): AQ610_08745, AQ610_14060.
* 8-Amino-7-(carboxyamino)nonanoate => Dethiobiotin. 8-Amino-7-(carboxyamino)nonanoate + ATP <=> Dethiobiotin + ADP + Orthophosphate (R12934, EC 6.3.3.3). Catalysed by dethiobiotin synthetase: AQ610_16855.
* Chorismate => 4-Amino-4-deoxychorismate. Chorismate + L-Glutamine <=> 4-Amino-4-deoxychorismate + L-Glutamate (R01716, EC 2.6.1.85). Catalysed by para-aminobenzoate synthetase / 4-amino-4-deoxychorismate lyase: AQ610_03770.
* 4-Amino-4-deoxychorismate => 4-Aminobenzoate. 4-Amino-4-deoxychorismate <=> 4-Aminobenzoate + Pyruvate (R05553, EC 4.1.3.38). Catalysed by para-aminobenzoate synthetase / 4-amino-4-deoxychorismate lyase: AQ610_03770.
* Phylloquinone => Phylloquinol. Phylloquinone + NADH + H+ <=> Phylloquinol + NAD+ (R03816, EC 1.6.5.2). Catalysed by NAD(P)H dehydrogenase (quinone): AQ610_20260; NAD(P)H dehydrogenase (quinone): AQ610_01335, AQ610_10990.
* Heme => Heme O. Heme + H2O + trans,trans-Farnesyl diphosphate <=> Heme O + Diphosphate (R07411, EC 2.5.1.141). Catalysed by heme o synthase: AQ610_16375.
* Heme O => Heme A. Heme O + H2O + 2 Acceptor <=> Heme A + 2 Reduced acceptor (R07412, EC 1.17.99.9). Catalysed by heme a synthase: AQ610_16380.
* GTP => 7,8-Dihydroneopterin 3'-triphosphate. GTP + H2O <=> 7,8-Dihydroneopterin 3'-triphosphate + Formate (R00424, EC 3.5.4.16). Catalysed by GTP cyclohydrolase IA: AQ610_19705; GTP cyclohydrolase IB: AQ610_28900.
* 7,8-Dihydroneopterin 3'-triphosphate => 6-Pyruvoyltetrahydropterin. 7,8-Dihydroneopterin 3'-triphosphate <=> 6-Pyruvoyltetrahydropterin + Triphosphate (R04286, EC 4.2.3.12). Catalysed by 6-pyruvoyltetrahydropterin/6-carboxytetrahydropterin synthase: AQ610_17955.
* 4-Methyl-5-(2-phosphooxyethyl)thiazole + 4-Amino-5-hydroxymethyl-2-methylpyrimidine diphosphate => Thiamin monophosphate. 4-Amino-5-hydroxymethyl-2-methylpyrimidine diphosphate + 4-Methyl-5-(2-phosphooxyethyl)thiazole <=> Diphosphate + Thiamin monophosphate (R03223, EC 2.5.1.3). Catalysed by thiamine-phosphate pyrophosphorylase: AQ610_01880.
* Menaquinone => Menaquinol. Menaquinone + H+ + NADH <=> Menaquinol + NAD+ (R02964, EC 1.6.5.2). Catalysed by NAD(P)H dehydrogenase (quinone): AQ610_20260; NAD(P)H dehydrogenase (quinone): AQ610_01335, AQ610_10990.
* NAD+ => NADP+. ATP + NAD+ <=> ADP + NADP+ (R00104, EC 2.7.1.23). Catalysed by NAD+ kinase: ppnK (AQ610_03735).
* Dihydrofolate <=> Folate. Dihydrofolate + NAD+ <=> Folate + NADH + H+ (R02235, EC 1.5.1.3). Catalysed by dihydrofolate reductase: AQ610_05835.
* Folate => Tetrahydrofolate. Tetrahydrofolate + 2 NAD+ <=> Folate + 2 NADH + 2 H+ (R00937, EC 1.5.1.3). Catalysed by dihydrofolate reductase: AQ610_05835.
* Tetrahydrofolate <=> THF-L-glutamate. ATP + Tetrahydrofolate + L-Glutamate <=> ADP + Orthophosphate + THF-L-glutamate (R00942, EC 6.3.2.17). Catalysed by dihydrofolate synthase / folylpolyglutamate synthase: AQ610_22165.
* Folate => Tetrahydrofolate. Tetrahydrofolate + 2 NADP+ <=> Folate + 2 NADPH + 2 H+ (R00940, EC 1.5.1.3). Catalysed by dihydrofolate reductase: AQ610_05835.
* Dihydrofolate <=> Folate. Dihydrofolate + NADP+ <=> Folate + NADPH + H+ (R02236, EC 1.5.1.3). Catalysed by dihydrofolate reductase: AQ610_05835.
* 4-Amino-5-hydroxymethyl-2-methylpyrimidine => 4-Amino-2-methyl-5-(phosphooxymethyl)pyrimidine. ATP + 4-Amino-5-hydroxymethyl-2-methylpyrimidine <=> ADP + 4-Amino-2-methyl-5-(phosphooxymethyl)pyrimidine (R03471, EC 2.7.1.49). Catalysed by hydroxymethylpyrimidine/phosphomethylpyrimidine kinase: AQ610_04405, AQ610_07310, AQ610_25125.
* 5-(2-Hydroxyethyl)-4-methylthiazole => 4-Methyl-5-(2-phosphooxyethyl)thiazole. ATP + 5-(2-Hydroxyethyl)-4-methylthiazole <=> ADP + 4-Methyl-5-(2-phosphooxyethyl)thiazole (R04448, EC 2.7.1.50). Catalysed by hydroxyethylthiazole kinase: AQ610_24955.
* Enzyme N6-(dihydrolipoyl)lysine <=> Enzyme N6-(lipoyl)lysine. Enzyme N6-(dihydrolipoyl)lysine + NAD+ <=> Enzyme N6-(lipoyl)lysine + NADH + H+ (R07618, EC 1.8.1.4). Catalysed by dihydrolipoyl dehydrogenase: AQ610_06795, AQ610_10715, AQ610_31275.
* Pyridoxal <=> Pyridoxal phosphate. ATP + Pyridoxal <=> ADP + Pyridoxal phosphate (R00174, EC 2.7.1.35). Catalysed by pyridoxine kinase: AQ610_06265.
* L-Methionine => S-Adenosyl-L-methionine. Orthophosphate + Diphosphate + S-Adenosyl-L-methionine <=> ATP + L-Methionine + H2O (R00177, EC 2.5.1.6). Catalysed by S-adenosylmethionine synthetase: AQ610_17780.
* Nicotinamide => Nicotinate. Nicotinamide + H2O <=> Nicotinate + Ammonia (R01268, EC 3.5.1.19). Catalysed by nicotinamidase/pyrazinamidase: AQ610_07995.
* Nicotinate => Nicotinate D-ribonucleotide. Nicotinate D-ribonucleotide + Diphosphate + ADP + Orthophosphate <=> Nicotinate + 5-Phospho-alpha-D-ribose 1-diphosphate + ATP + H2O + H+ (R01724, EC 6.3.4.21). Catalysed by nicotinate phosphoribosyltransferase: AQ610_05945, AQ610_15380.
* Cob(I)alamin => Cobamide coenzyme. ATP + Cob(I)alamin <=> Triphosphate + Cobamide coenzyme (R01492, EC 2.5.1.17). Catalysed by cob(I)alamin adenosyltransferase: AQ610_03695; cob(I)alamin adenosyltransferase: AQ610_09965.
* Biopterin => Tetrahydrobiopterin. Tetrahydrobiopterin + 2 NADP+ <=> Biopterin + 2 NADPH + 2 H+ (R01812, EC 1.5.1.33). Catalysed by pteridine reductase: AQ610_19700.
* Pyridoxine <=> Pyridoxine phosphate. ATP + Pyridoxine <=> ADP + Pyridoxine phosphate (R01909, EC 2.7.1.35). Catalysed by pyridoxine kinase: AQ610_06265.
* 3-(4-Hydroxyphenyl)pyruvate => Homogentisate. 3-(4-Hydroxyphenyl)pyruvate + Oxygen <=> Homogentisate + CO2 (R02521, EC 1.13.11.27). Catalysed by 4-hydroxyphenylpyruvate dioxygenase: AQ610_01365, AQ610_24820.
* L-Cysteine => [Enzyme]-S-sulfanylcysteine. [Enzyme]-cysteine + L-Cysteine <=> [Enzyme]-S-sulfanylcysteine + L-Alanine (R07460, EC 2.8.1.7). Catalysed by cysteine desulfurase: AQ610_06840.
* Reduced FMN => Dimethylbenzimidazole. Reduced FMN + Oxygen <=> Dimethylbenzimidazole + D-Erythrose 4-phosphate + H2O (R09083, EC 1.13.11.79). Catalysed by 5,6-dimethylbenzimidazole synthase: AQ610_04225.
* Biopterin => 7,8-Dihydrobiopterin. 7,8-Dihydrobiopterin + NADP+ <=> Biopterin + NADPH + H+ (R12644, EC 1.5.1.33). Catalysed by pteridine reductase: AQ610_19700.
* 7,8-Dihydrobiopterin => Tetrahydrobiopterin. Tetrahydrobiopterin + NADP+ <=> 7,8-Dihydrobiopterin + NADPH + H+ (R11765, EC 1.5.1.3, 1.5.1.33). Catalysed by dihydrofolate reductase: AQ610_05835; pteridine reductase: AQ610_19700.
* THF-polyglutamate <=> THF-polyglutamate. ATP + THF-polyglutamate(n) + L-Glutamate <=> ADP + Orthophosphate + THF-polyglutamate(n+1) (R04241, EC 6.3.2.17). Catalysed by dihydrofolate synthase / folylpolyglutamate synthase: AQ610_22165.

Other genes on the map
* AQ610_06475: sterol-binding protein [K24843]

This pathway is Biosynthesis of cofactors - Burkholderia humptydooensis MSMB43.
KEGG pathway bud01240

Modules complete in this genome
* Tetrahydrofolate biosynthesis, GTP => THF (M00126)
* Adenine ribonucleotide biosynthesis, IMP => ADP,ATP (M00049)
* Pyrimidine ribonucleotide biosynthesis, UMP => UDP/UTP,CDP/CTP (M00052)
* NAD biosynthesis, aspartate => quinolinate => NAD (M00115)
* Ubiquinone biosynthesis, prokaryotes, chorismate (+ polyprenyl-PP) => ubiquinol (M00117)
* Glutathione biosynthesis, glutamate => glutathione (M00118)
* Pantothenate biosynthesis, valine/L-aspartate => pantothenate (M00119)
* Coenzyme A biosynthesis, pantothenate => CoA (M00120)
* Heme biosynthesis, plants and bacteria, glutamate => heme (M00121)
* Cobalamin biosynthesis, cobyrinate a,c-diamide => cobalamin (M00122)
* Biotin biosynthesis, pimeloyl-ACP/CoA => biotin (M00123)
* Lipoic acid biosynthesis, plants and bacteria, octanoyl-ACP => dihydrolipoyl-E2/H (M00881)
* Molybdenum cofactor biosynthesis, GTP => molybdenum cofactor (M00880)
* Ubiquinone biosynthesis, O2-independent, prokaryotes, chorismate (+ polyprenyl-PP) => ubiquinol (M00989)
